One subsystem of AGORA2 Lactobacillus lindneri TMW 1 2007, a genome-scale metabolic model of Lactobacillus lindneri TMW 1 2007, version 2.01: 7 reactions and 9 genes.
Reactions are grouped by the subsystem they have in other AGORA2 strains.

1. ATP synthase (four protons for one ATP), EC 3.6.3.14
   ADP [cytoplasm] + 4 H+ [extracellular] + phosphate [cytoplasm] → ATP [cytoplasm] + H2O [cytoplasm] + 3 H+ [cytoplasm]
   Genes: unknown genes and BGL34_RS00290 and BGL34_RS00285 and BGL34_RS00275 and BGL34_RS00295 and unknown genes and BGL34_RS00280
   MetaNetX MNXR81785

2. cytochrome oxidase bd (ubiquinol-8: 2 protons), EC 1.10.3.14
   2 H+ [cytoplasm] + 0.5 O2 [cytoplasm] + Ubiquinol-8 [cytoplasm] → H2O [cytoplasm] + 2 H+ [extracellular] + Ubiquinone-8 [cytoplasm]
   Genes: (BGL34_RS00110 and BGL34_RS00115) or unknown genes and BGL34_RS00105 and unknown genes
   MetaNetX MNXR55178

3. hydrogenase (ubiquinone-8: 2 protons), EC 1.12.99.6
   Hydrogen [cytoplasm] + 2 H+ [cytoplasm] + Ubiquinone-8 [cytoplasm] → 2 H+ [extracellular] + Ubiquinol-8 [cytoplasm]
   Genes: unknown genes and BGL34_RS00115 and unknown genes
   MetaNetX MNXR69266

4. NADH dehydrogenase (ubiquinone-8 ), EC 1.6.5.3
   H+ + NADH + Ubiquinone-8 → NAD+ + Ubiquinol-8  (cytoplasm)
   Genes: BGL34_RS00120
   MetaNetX MNXR83430

5. NADH dehydrogenase (demethylmenaquinone-8 & 0 protons), EC 1.6.5.3
   2-Demethylmenaquinone 8 + H+ + NADH → 2-Demethylmenaquinol 8 + NAD+  (cytoplasm)
   Genes: BGL34_RS00120
   MetaNetX MNXR26765

6. cytochrome oxidase bd (menaquinol-8: 2 protons), EC 1.10.3.12
   2 H+ [cytoplasm] + Menaquinol 8 [cytoplasm] + 0.5 O2 [cytoplasm] → H2O [cytoplasm] + 2 H+ [extracellular] + Menaquinone 8 [cytoplasm]
   Genes: BGL34_RS00115 or BGL34_RS00110
   MetaNetX MNXR68616

7. NADH dehydrogenase (menaquinone-8 & 0 protons), EC 1.6.5.3
   H+ + Menaquinone 8 + NADH → Menaquinol 8 + NAD+  (cytoplasm)
   Genes: BGL34_RS00120
   MetaNetX MNXR83428

Subsystem: Respiration